bin_141 (David-Lee86/min-com-choc): 5'-deoxyadenosine degradation I
Organism: an organism or community that the file does not name
3 reactions and 2 genes.

- 5'-deoxyadenosine + phosphate -> 5-deoxy-α-D-ribose 1-phosphate + adenine in the cytosol. RXN-14304, encoded by (bin_141_contig5_331094_331579_+) or (bin_141_contig5_330696_331133_+).
- 5-deoxy-α-D-ribose 1-phosphate <-> 5-deoxy-D-ribulose 1-phosphate in the cytosol. RXN-21315, no gene assigned.
- 5-deoxy-D-ribulose 1-phosphate <-> glycerone phosphate + acetaldehyde in the cytosol. RXN-21316, no gene assigned.

Genes: bin_141_contig5_331094_331579_+, bin_141_contig5_330696_331133_+